One subsystem of AGORA2 Enterococcus faecalis E1Sol, a genome-scale metabolic model of Enterococcus faecalis E1Sol, version 2.01: 3 reactions and 7 genes.

1. Superoxide Dismutase, EC 1.15.1.1
   2 H+ + 2 superoxide -> Hydrogen peroxide + O2  (cytosol)
   Genes: EFJG_RS09295 or WP_002361201.1

2. hydrogen peroxide reductase (thioredoxin), EC 1.11.1.7
   Hydrogen peroxide + Reduced thioredoxin -> 2 H2O + Oxidized thioredoxin  (cytosol)
   Genes: EFJG_RS18190 or WP_002373440.1 or WP_002375225.1

3. Hydrogen-Peroxide:Hydrogen-Peroxide Oxidoreductase Ec:1.11.1.6
   2 Hydrogen peroxide -> 2 H2O + O2  (cytosol)
   Genes: (EFJG_RS17630 or WP_002374831.1) or (EFJG_RS17630 or WP_002374831.1)

Genes: EFJG_RS09295, WP_002361201.1, EFJG_RS18190, WP_002373440.1, WP_002375225.1, EFJG_RS17630, WP_002374831.1

Subsystem: ROS detoxification